Pathway: Pinene, camphor and geraniol degradation - Capnocytophaga sp. H2931
KEGG pathway capq00907
Organism: Capnocytophaga sp. H2931 (Prokaryotes > Bacteria > Bacteroidota > Capnocytophaga)
Genes are placed on KEGG's reference pathway by orthology. The organism may not use every step.
Class: Metabolism > Metabolism of terpenoids and polyketides

## Reactions
- 3-Hydroxy-3-(4-methylpent-3-en-1-yl)glutaryl-CoA => 7-Methyl-3-oxo-6-octenoyl-CoA. 3-Hydroxy-3-(4-methylpent-3-en-1-yl)glutaryl-CoA <=> 7-Methyl-3-oxo-6-octenoyl-CoA + Acetate (R08090, EC 4.1.3.4). Catalysed by hydroxymethylglutaryl-CoA lyase: CGC52_10530.
- 7-Methyl-3-oxo-6-octenoyl-CoA => 5-Methylhex-4-enoyl-CoA. 7-Methyl-3-oxo-6-octenoyl-CoA + CoA <=> 5-Methylhex-4-enoyl-CoA + Acetyl-CoA (R08091, EC 2.3.1.16). Catalysed by acetyl-CoA acyltransferase: CGC52_01195.
- 5-Methyl-3-oxo-4-hexenoyl-CoA => 3-Methylcrotonyl-CoA. 5-Methyl-3-oxo-4-hexenoyl-CoA + CoA <=> 3-Methylcrotonyl-CoA + Acetyl-CoA (R08095, EC 2.3.1.16). Catalysed by acetyl-CoA acyltransferase: CGC52_01195.
